One subsystem of Neurona_GABA_Angarita2024 (gibbslab/GSMs), a genome-scale metabolic model of Homo sapiens: 7 reactions and 6 genes.

1. Formation of Phenyl-Lactate, EC 1.1.1.28
   NAD+ + Phenyllactate ⇌ H+ + NADH + Keto-Phenylpyruvate  (cytosol)
   Note: L-3-Phenyllactic acid (or PLA) is a chiral aromatic compound involved in phenylalanine metabolism. It is likely produced from phenylpyruvate via the action of lactate dehydrogenase. The D-form of this organic acid is typically derived from bacterial sources while the L-form is almost certainly endogenous. Levels of phenyllactate are normally very low in blood or urine. High levels of PLA in the urine or blood are often indicative of phenylketonuria (PKU) and hyperphenylalaninemia (HPA).

2. Phenylalanine Transaminase, EC 2.6.1.58
   2-Oxoglutarate + L-Phenylalanine ⇌ L-Glutamate + Keto-Phenylpyruvate  (cytosol)
   Genes: GOT1

3. 4-Coumarate:Coa Ligase (AMP-Forming), EC 6.2.1.12
   ATP + CoA + Trans-4-Coumarate → AMP + Diphosphate + P-Coumaroyl Coenzyme A  (cytosol)
   KEGG R01616

4. HMR 6785, EC 2.7.1.-
   H2O + NAD+ + CoA + P-Coumaroyl Coenzyme A → H+ + NADH + Acetyl Coenzyme A + 4-Hydroxybenzoyl Coenzyme A  (cytosol)
   KEGG R08767

5. 4-Hydroxybenzoyl Coenzyme A Hydrolase, EC 3.1.2.23
   H2O + 4-Hydroxybenzoyl Coenzyme A → H+ + CoA + 4-Hydroxybenzoate  (cytosol)
   KEGG R01301

6. Peroxidase, EC 1.11.1.7, 1.11.1.8, 1.11.2.2
   2 H2O [cytosol] + H+ [cytosol] + H+ [endoplasmic reticulum] + Dopaminochrome [cytosol] ⇌ Hydrogen Peroxide [cytosol] + 2 H2O [endoplasmic reticulum] + Dopamine O-Quinone [cytosol]
   Genes: MPO or TPO or PRDX6 or LPO or EPX

7. HMR 6876
   2-Carboxy-2,3-Dihydro-5,6-Dihydroxyindole + L-Dopaquinone ⇌ L-Dopa + L-Dopachromate  (cytosol)
   Evidence: PMID 11744399
   KEGG R03672

Subsystem: Phenylalanine metabolism